One subsystem of AGORA 1.03 Prevotella melaninogenica ATCC 25845, a genome-scale metabolic model of Prevotella melaninogenica ATCC 25845: 12 reactions and 10 genes.

1. DCMP Deaminase, EC 3.5.4.12
   dCMP + H2O + H+ <-> dUMP + Ammonium  (cytosol)
   Genes: g.2241.peg.1670

2. 5-Nucleotidase (dUMP), EC 3.1.3.5, 3.1.3.89
   dUMP + H2O -> Deoxyuridine + phosphate  (cytosol)
   Genes: (g.2241.peg.1528 or g.2241.peg.1109 or g.2241.peg.1197) or g.2241.peg.434

3. dCTP aminohydrolase (dUMP-forming)
   dCTP + 2 H2O -> dUMP + Ammonium + Diphosphate  (cytosol)
   Genes: g.2241.peg.125

4. Dihydropyrimidinase (5, 6-Dihydrouracil), EC 3.5.2.2
   5,6-dihydrouracil + H2O -> N-carbamoyl-beta-alaninate + H+  (cytosol)
   Genes: g.2241.peg.1547

5. Dihydropyrimidinase (Dihydrothymine), EC 3.5.2.2
   5,6-dihydrothymine + H2O -> 3-Ureidoisobutyrate + H+  (cytosol)
   Genes: g.2241.peg.1547

6. DUTP Diphosphatase, EC 3.6.1.-, 3.6.1.23, 3.6.1.9
   dUTP + H2O -> dUMP + H+ + Diphosphate  (cytosol)
   Genes: g.2241.peg.30 or g.2241.peg.1165

7. 5-Nucleotidase (UMP), EC 3.1.3.5
   H2O + UMP -> phosphate + Uridine  (cytosol)
   Genes: g.2241.peg.1109 or g.2241.peg.1528 or g.2241.peg.1197

8. 5-Nucleotidase (dCMP), EC 3.1.3.5, 3.1.3.89
   dCMP + H2O -> Deoxycytidine + phosphate  (cytosol)
   Genes: g.2241.peg.1197 or g.2241.peg.1109 or g.2241.peg.1528

9. Deoxycytidine Deaminase, EC 3.5.4.5
   Deoxycytidine + H2O + H+ -> Deoxyuridine + Ammonium  (cytosol)
   Genes: g.2241.peg.125 or g.2241.peg.2333

10. 5-Nucleotidase (CMP), EC 3.1.3.5, 3.1.3.91
   CMP + H2O -> Cytidine + phosphate  (cytosol)
   Genes: g.2241.peg.1528 or g.2241.peg.1109 or g.2241.peg.1197

11. Cytidine Deaminase, EC 3.5.4.5
   Cytidine + H2O + H+ -> Ammonium + Uridine  (cytosol)
   Genes: g.2241.peg.125 or g.2241.peg.2333

12. 5-Nucleotidase (dTMP), EC 3.1.3.35, 3.1.3.5, 3.1.3.89
   dTMP + H2O -> phosphate + Thymidine  (cytosol)
   Genes: g.2241.peg.1197 or g.2241.peg.1528 or g.2241.peg.1109

Genes: g.2241.peg.125, g.2241.peg.2333, g.2241.peg.1670, g.2241.peg.1547, g.2241.peg.30, g.2241.peg.1165, g.2241.peg.1528, g.2241.peg.1109, g.2241.peg.1197, g.2241.peg.434

Subsystem: Pyrimidine catabolism